Geraniol degradation in Streptococcus agalactiae GB00640
Subsystem of AGORA2 Streptococcus agalactiae GB00640, a genome-scale metabolic model of Streptococcus agalactiae GB00640, version 2.01. It holds 3 reactions and 5 genes.

reaction | equation | compartment | EC | gene rule | PMID
GRNLOR: geranial:NAD+ oxidoreductase | H2O + NAD+ + trans-Citral <-> Geranic acid + 2 H+ + NADH | cytosol | - | WP_000542442.1 or SAG0334_RS110860 | -
HMHOR: 3-hydroxy-5-methylhex-4-enoyl-CoA:NAD+ oxidoreductase | 3-Hydroxy-5-methylhex-4-enoyl-CoA + NAD+ <-> 5-Methyl-3-oxo-4-hexenoyl-CoA + H+ + NADH | cytosol | - | SAG0334_RS118455 | -
HMPGCOAAL: 3-hydroxy-3-(4-methylpent-3-en-1-yl)glutaryl-CoA acetate-lyase | 3-Hydroxy-3-(4-methylpent-3-en-1-yl)glutaryl-CoA <-> 7-Methyl-3-oxo-6-octenoyl-CoA + Acetate | cytosol | - | WP_000654091.1 or SAG0334_RS116655 | -

Genes: WP_000542442.1, SAG0334_RS110860, SAG0334_RS118455, WP_000654091.1, SAG0334_RS116655